Glycosphingolipid biosynthesis-ganglio series in Homo sapiens
Subsystem of model (SysBioChalmers/EnzymeConstrained_humanModels), a genome-scale metabolic model of Homo sapiens. It holds 35 reactions and 24 genes.

1. (N-Acetylneuraminyl)-Galactosylglucosylceramide N-Acetylgalactosaminyltransferase, EC 2.4.1.92
   LacCer pool + UDP-N-acetyl-D-galactosamine -> GA2 + H+ + UDP  (cytosol)
   Genes: B4GALNT1

2. Ganglioside Galactosyltransferase, EC 2.4.1.62
   GA2 + UDP-galactose -> GA1 + H+ + UDP  (cytosol)
   Genes: B3GALT4

3. Beta-Galactoside Alpha-2, 3-Sialyltransferase, EC 2.4.99.4
   CMP-N-acetylneuraminate + GA1 -> CMP + GM1b + H+  (cytosol)
   Genes: ST3GAL1 or ST3GAL4 or ST3GAL2

4. HMR 0822, EC 2.4.99.-
   CMP-N-acetylneuraminate + GM1b -> CMP + GD1c + H+  (cytosol)
   Genes: ST8SIA5

5. HMR 0823, EC 2.4.99.-, 2.4.99.7
   CMP-N-acetylneuraminate + GM1b -> CMP + GD1a + H+  (cytosol)
   Genes: ST6GALNAC5 or ST6GALNAC4 or ST6GALNAC6 or ST6GALNAC3

6. HMR_0838, EC 3.2.1.18
   GD1a + H2O -> GM1 + N-acetylneuraminate  (cytosol)
   Genes: NEU2 or NEU3 or NEU4 or NEU1

7. Beta-Galactosidase, EC 3.2.1.23
   GM1 + H2O -> galactose + GM2  (cytosol)
   Genes: LCT or GLB1L or GLB1 or TMPPE

8. Beta-N-Acetylhexosaminidase, EC 3.2.1.52
   GM2 + H2O -> GM3 + N-acetylgalactosamine  (cytosol)
   Genes: HEXB or HEXD or HEXA

9. Exo-Alpha-Sialidase, EC 3.2.1.18
   GM3 + H2O -> LacCer pool + N-acetylneuraminate  (cytosol)
   Genes: NEU2 or NEU3 or NEU4 or NEU1

10. Lactosylceramide Alpha-2, 3-Sialyltransferase, EC 2.4.99.9
   CMP-N-acetylneuraminate + LacCer pool -> CMP + GM3 + H+  (cytosol)
   Genes: ST3GAL5

11. (N-Acetylneuraminyl)-Galactosylglucosylceramide N-Acetylgalactosaminyltransferase, EC 2.4.1.92
   GM3 + UDP-N-acetyl-D-galactosamine -> GM2 + UDP  (cytosol)
   Genes: B4GALNT1

12. Ganglioside Galactosyltransferase, EC 2.4.1.62
   GM2 + UDP-galactose -> GM1 + UDP  (cytosol)
   Genes: B3GALT4

13. Beta-Galactoside Alpha-2, 3-Sialyltransferase, EC 2.4.99.4
   CMP-N-acetylneuraminate + GM1 -> CMP + GD1a  (cytosol)
   Genes: ST3GAL1 or ST3GAL4 or ST3GAL2

14. HMR 0839, EC 2.4.99.-
   CMP-N-acetylneuraminate + GD1a -> CMP + GT1a + H+  (cytosol)
   Genes: ST8SIA5

15. Alpha-N-Acetylneuraminate Alpha-2, 8-Sialyltransferase, EC 2.4.99.8
   CMP-N-acetylneuraminate + GT1a -> CMP + GQ1b + H+  (cytosol)
   Genes: ST8SIA1

16. Exo-Alpha-Sialidase, EC 3.2.1.18
   GQ1b + H2O -> GT1b + N-acetylneuraminate  (cytosol)
   Genes: NEU2 or NEU3 or NEU4 or NEU1

17. HMR_0845, EC 3.2.1.18
   GT1b + H2O -> GD1b + N-acetylneuraminate  (cytosol)
   Genes: NEU2 or NEU3 or NEU4 or NEU1

18. Beta-Galactoside Alpha-2, 3-Sialyltransferase, EC 2.4.99.4
   CMP-N-acetylneuraminate + GD1b -> CMP + GT1b + H+  (cytosol)
   Genes: ST3GAL1 or ST3GAL4 or ST3GAL2

19. HMR 0846, EC 2.4.99.-
   CMP-N-acetylneuraminate + GT1b -> CMP + GQ1b + H+  (cytosol)
   Genes: ST8SIA5

20. HMR 0848, EC 2.4.99.-
   CMP-N-acetylneuraminate + GT1b -> CMP + GQ1balpha + H+  (cytosol)
   Genes: ST6GALNAC6

21. Alpha-N-Acetylneuraminate Alpha-2, 8-Sialyltransferase, EC 2.4.99.8
   CMP-N-acetylneuraminate + GD1a -> CMP + GT1b + H+  (cytosol)
   Genes: ST8SIA1

22. Alpha-N-Acetylneuraminate Alpha-2, 8-Sialyltransferase, EC 2.4.99.8
   CMP-N-acetylneuraminate + GM1 -> CMP + GD1b  (cytosol)
   Genes: ST8SIA1

23. HMR_0850, EC 3.2.1.18
   GM2 + H2O -> GA2 + N-acetylneuraminate  (cytosol)
   Genes: NEU2 or NEU3 or NEU4 or NEU1

24. Beta-N-Acetylhexosaminidase, EC 3.2.1.52
   GA2 + H2O -> LacCer pool + N-acetylgalactosamine  (cytosol)
   Genes: HEXB or HEXD or HEXA

25. Lactosylceramide Alpha-2, 3-Sialyltransferase, EC 2.4.99.9
   CMP-N-acetylneuraminate + GA2 -> CMP + GM2  (cytosol)
   Genes: ST6GALNAC2 or ST3GAL5

26. Alpha-N-Acetylneuraminate Alpha-2, 8-Sialyltransferase, EC 2.4.99.8
   CMP-N-acetylneuraminate + GM2 -> CMP + GD2  (cytosol)
   Genes: ST8SIA1

27. Ganglioside Galactosyltransferase, EC 2.4.1.62
   GD2 + UDP-galactose -> GD1b + H+ + UDP  (cytosol)
   Genes: B3GALT4

28. Alpha-N-Acetylneuraminate Alpha-2, 8-Sialyltransferase, EC 2.4.99.8
   CMP-N-acetylneuraminate + GM3 -> CMP + GD3 + H+  (cytosol)
   Genes: ST8SIA1

29. (N-Acetylneuraminyl)-Galactosylglucosylceramide N-Acetylgalactosaminyltransferase, EC 2.4.1.92
   GD3 + UDP-N-acetyl-D-galactosamine -> GD2 + H+ + UDP  (cytosol)
   Genes: B4GALNT1

30. Alpha-N-Acetylneuraminate Alpha-2, 8-Sialyltransferase, EC 2.4.99.8, 2.4.99.-
   CMP-N-acetylneuraminate + GD3 -> CMP + GT3 + H+  (cytosol)
   Genes: ST8SIA5 or ST8SIA1

31. HMR_0856, EC 2.4.1.92
   GT3 + UDP-N-acetyl-D-galactosamine -> GT2 + H+ + UDP  (cytosol)
   Genes: B4GALNT1

32. HMR_0857, EC 2.4.1.62
   GT2 + UDP-galactose -> GT1c + H+ + UDP  (cytosol)
   Genes: B3GALT4

33. HMR_0858
   CMP-N-acetylneuraminate + GT1c -> CMP + GQ1c + H+  (cytosol)
   Genes: ST6GALNAC2

34. Beta-Galactosidase, EC 3.2.1.23
   GA1 + H2O -> GA2 + galactose  (cytosol)
   Genes: LCT or GLB1L or GLB1 or TMPPE

35. Lactosylceramide Alpha-2, 3-Sialyltransferase, EC 2.4.99.9
   CMP-N-acetylneuraminate + GA1 -> CMP + GM1  (cytosol)
   Genes: ST3GAL5